One subsystem of Path2Models BMID000000140247, a genome-scale metabolic model of Pseudomonas aeruginosa (strain UCBPP-PA14): 28 reactions and 69 genes.
The model assigns no subsystems; reactions are grouped by the KEGG pathway of their KEGG reaction, so a group may be only a fragment of its pathway. Arrows are two-way because the pipeline did not curate directions.

1. D-fructose-1,6-bisphosphate D-glyceraldehyde-3-phosphate-lyase (glycerone-phosphate-forming), EC 4.1.2.13
   D-fructofuranose 1,6-bisphosphate(4-) ⇌ D-glyceraldehyde 3-phosphate + glycerone phosphate  (intracellular)
   Genes: PA14_07230 or MetaCyc_GI5K_1581_MONOMER or MetaCyc_GI5K_1912_MONOMER or MetaCyc_GI5K_573_MONOMER

2. D-Fructose-1,6-bisphosphate 1-phosphohydrolase, EC 3.1.3.11
   H2O + D-fructofuranose 1,6-bisphosphate(4-) ⇌ beta-D-fructofuranose 6-phosphate(2-) + phosphate  (intracellular)
   Genes: PA14_67490 or MetaCyc_GI5K_5501_MONOMER

3. ATP:D-fructose-6-phosphate 1-phosphotransferase, EC 2.7.1.11
   H(+) + D-fructofuranose 1,6-bisphosphate(4-) + ADP ⇌ ATP + beta-D-fructofuranose 6-phosphate(2-)  (intracellular)
   Genes: PA14_67490

4. 3-Phosphoserine:2-oxoglutarate aminotransferase, EC 2.6.1.52
   2-oxoglutarate + O-phospho-L-serine ⇌ 3-phospho-hydroxypyruvate + L-glutamate  (intracellular)
   Genes: PA14_23270 or MetaCyc_GI5K_1880_MONOMER

5. 3-Phospho-D-glycerate:NAD+ 2-oxidoreductase, EC 1.1.1.95
   H(+) + NADH(2-) + 3-phospho-hydroxypyruvate ⇌ 3-phospho-D-glycerate + NAD(+)  (intracellular)
   Genes: PA14_04110 or MetaCyc_GI5K_332_MONOMER

6. 2-Phospho-D-glycerate 2,3-phosphomutase, EC 5.4.2.1, 5.4.2.4
   3-phospho-D-glycerate ⇌ 2-phospho-D-glycerate  (intracellular)
   Genes: PA14_67770 or MetaCyc_GI5K_5522_MONOMER

7. 2-phospho-D-glycerate hydro-lyase (phosphoenolpyruvate-forming), EC 4.2.1.11
   H2O + phosphoenolpyruvate ⇌ 2-phospho-D-glycerate  (intracellular)
   Genes: PA14_17320 or MetaCyc_GI5K_1393_MONOMER

8. D-Glycerate:NAD+ 2-oxidoreductase, EC 1.1.1.26, 1.1.1.29, 1.1.1.79, 1.1.1.81
   H(+) + NADH(2-) + 3-hydroxypyruvate ⇌ D-glycerate + NAD(+)  (intracellular)
   Genes: PA14_61210 or PA14_45030 or MetaCyc_GI5K_4995_MONOMER

9. Formaldehyde:NAD+ oxidoreductase, EC 1.2.1.22, 1.2.1.24, 1.2.1.3, 1.2.1.32, 1.2.1.46, 1.5.1.12
   H2O + formaldehyde + NAD(+) ⇌ 2 H(+) + NADH(2-) + formate  (intracellular)
   Genes: PA14_71560 or MetaCyc_GI5K_5826_MONOMER

10. Formate:NAD+ oxidoreductase, EC 1.2.1.2
   formate + NAD(+) ⇌ NADH(2-) + CO(2)  (intracellular)
   Genes: PA14_63570 or PA14_63580 or PA14_63605

11. phosphate:oxaloacetate carboxy-lyase (adding phosphate;phosphoenolpyruvate-forming), EC 4.1.1.31
   H(+) + oxaloacetate + phosphate ⇌ CO(2) + H2O + phosphoenolpyruvate  (intracellular)
   Genes: PA14_16690 or PA14_68580

12. pyruvate:ferredoxin 2-oxidoreductase (CoA-acetylating), EC 1.2.7.-, 1.2.7.1
   H(+) + CO(2) + reduced ferredoxin + acetyl-CoA(4-) ⇌ CoA + oxidized ferredoxin + pyruvate  (intracellular)
   Genes: PA14_10240 or PA14_10250 or PA14_10260 or PA14_19900 or PA14_19910 or PA14_19920 or PA14_35490 or PA14_43970 or PA14_63850 or PA14_66290 or PA14_66310

13. ATP:pyruvate,water phosphotransferase, EC 2.7.9.2
   H2O + pyruvate + ATP ⇌ 2 H(+) + AMP + phosphoenolpyruvate + phosphate  (intracellular)
   Genes: PA14_41670 or PA14_45050 or PA14_56240 or MetaCyc_GI5K_3365_MONOMER

14. formate:NADP+ oxidoreductase, EC 1.2.1.2, 1.2.1.43
   formate + NADP(+) ⇌ CO(2) + NADPH  (intracellular)
   Genes: PA14_63570 or PA14_63580 or PA14_63605

15. S-(hydroxymethyl)glutathione dehydrogenase, EC 1.-.-.-, 1.1.1.284
   H(+) + NADH(2-) + S-formylglutathionate(1-) ⇌ S-(hydroxymethyl)glutathione(1-) + NAD(+)  (intracellular)
   Genes: PA14_17400

16. S-(hydroxymethyl)glutathione synthase, EC 4.4.1.22
   formaldehyde + glutathione ⇌ S-(hydroxymethyl)glutathione(1-)  (intracellular)

17. methanol:NAD+ oxidoreductase, EC 1.1.1.244
   H(+) + NADH(2-) + formaldehyde ⇌ methanol + NAD(+)  (intracellular)
   Genes: PA14_09150 or PA14_36810 or PA14_61040

18. Methanol:oxygen oxidereductase, EC 1.1.3.13
   hydrogen peroxide + formaldehyde ⇌ methanol + dioxygen  (intracellular)
   Genes: PA14_09150 or PA14_36810 or PA14_61040

19. methanol:ferricytochrome-c oxidoreductase, EC 1.1.2.7
   2 H(+) + 2 ferrocytochrome c + formaldehyde ⇌ methanol + 2 ferricytochrome c  (intracellular)
   Genes: PA14_09150 or PA14_36810 or PA14_61040

20. (S)-malate:NAD+ oxidoreductase, EC 1.1.1.299, 1.1.1.37, 1.1.1.38
   H(+) + NADH(2-) + oxaloacetate ⇌ NAD(+) + (S)-malate  (intracellular)
   Genes: MetaCyc_GI5K_3883_MONOMER

21. S-Formylglutathione hydrolase, EC 3.1.2.12
   H2O + S-formylglutathionate(1-) ⇌ H(+) + formate + glutathione  (intracellular)
   Genes: PA14_17410

22. O-phospho-L-serine phosphohydrolase, EC 3.1.3.2, 3.1.3.26, 3.1.3.3, 3.1.3.8
   H2O + O-phospho-L-serine ⇌ L-serine + phosphate  (intracellular)
   Genes: PA14_41830 or PA14_65560 or MetaCyc_GI5K_3378_MONOMER or MetaCyc_GI5K_4013_MONOMER or MetaCyc_GI5K_5349_MONOMER

23. 5,10-Methylenetetrahydrofolate:glycine hydroxymethyltransferase, EC 2.1.2.1
   (6R)-5,10-methylenetetrahydrofolate + H2O + glycine ⇌ L-serine + (6S)-5,6,7,8-tetrahydrofolate  (intracellular)
   Genes: PA14_33010 or PA14_60890 or PA14_71460 or PA14_33040 or PA14_68870 or MetaCyc_GI5K_2677_MONOMER or MetaCyc_GI5K_4970_MONOMER or MetaCyc_GI5K_5820_MONOMER

24. 5,10-methylenetetrahydromethanopterin:glycine hydroxymethyltransferase, EC 2.1.2.-, 2.1.2.1
   H2O + glycine + 5,10-methylenetetrahydromethanopterin(3-) ⇌ L-serine + 5,6,7,8-tetrahydromethanopterin(3-)  (intracellular)
   Genes: PA14_33010 or PA14_60890 or PA14_71460

25. L-Serine:glyoxylate aminotransferase, EC 2.6.1.45
   L-serine + glyoxylate ⇌ glycine + 3-hydroxypyruvate  (intracellular)
   Genes: PA14_33010 or PA14_60890 or PA14_71460

26. acetyl-CoA:phosphate acetyltransferase, EC 2.3.1.8
   CoA + acetyl phosphate(2-) ⇌ acetyl-CoA(4-) + phosphate  (intracellular)
   Genes: PA14_53480 or MetaCyc_GI5K_4339_MONOMER

27. Acetate:CoA ligase (AMP-forming), EC 6.2.1.1
   diphosphate(3-) + AMP + acetyl-CoA(4-) ⇌ CoA + acetate + ATP  (intracellular)
   Genes: PA14_31500 or PA14_52800 or PA14_62630 or MetaCyc_GI5K_1461_MONOMER or MetaCyc_GI5K_5113_MONOMER or MetaCyc_GI5K_3128_MONOMER or MetaCyc_GI5K_4285_MONOMER

28. ATP:acetate phosphotransferase, EC 2.7.2.1, 2.7.2.15
   acetyl phosphate(2-) + ADP ⇌ acetate + ATP  (intracellular)
   Genes: PA14_53470 or MetaCyc_GI5K_4338_MONOMER

Genes: PA14_07230, MetaCyc_GI5K_1581_MONOMER, MetaCyc_GI5K_1912_MONOMER, MetaCyc_GI5K_573_MONOMER, PA14_17320, MetaCyc_GI5K_1393_MONOMER, PA14_67770, MetaCyc_GI5K_5522_MONOMER, PA14_67490, MetaCyc_GI5K_5501_MONOMER, PA14_31500, PA14_52800, PA14_62630, MetaCyc_GI5K_1461_MONOMER, MetaCyc_GI5K_5113_MONOMER, MetaCyc_GI5K_3128_MONOMER, MetaCyc_GI5K_4285_MONOMER, PA14_04110, MetaCyc_GI5K_332_MONOMER, PA14_61210, PA14_45030, MetaCyc_GI5K_4995_MONOMER, PA14_23270, MetaCyc_GI5K_1880_MONOMER, PA14_41830, PA14_65560, MetaCyc_GI5K_3378_MONOMER, MetaCyc_GI5K_4013_MONOMER, MetaCyc_GI5K_5349_MONOMER, PA14_33010, PA14_60890, PA14_71460, PA14_33040, PA14_68870, MetaCyc_GI5K_2677_MONOMER, MetaCyc_GI5K_4970_MONOMER, MetaCyc_GI5K_5820_MONOMER, PA14_53480, MetaCyc_GI5K_4339_MONOMER, PA14_53470, MetaCyc_GI5K_4338_MONOMER, PA14_16690, PA14_68580, PA14_41670, PA14_45050, PA14_56240, MetaCyc_GI5K_3365_MONOMER, PA14_71560, MetaCyc_GI5K_5826_MONOMER, PA14_63570, PA14_63580, PA14_63605, PA14_17410, PA14_17400, PA14_09150, PA14_36810, PA14_61040, PA14_10240, PA14_10250, PA14_10260, PA14_19900, PA14_19910, PA14_19920, PA14_35490, PA14_43970, PA14_63850, PA14_66290, PA14_66310, MetaCyc_GI5K_3883_MONOMER

Subsystem: Methane metabolism